A KEGG organism pathway
Organism: Parageobacillus thermoglucosidasius DSM 2542 (Prokaryotes > Bacteria > Bacilli > Parageobacillus)
Projected from a reference pathway through KEGG orthologs, so not all of it need apply to this organism.

[Reaction sequence 1]
Step 1: Acetyl-CoA <=> Acetyl phosphate. Acetyl-CoA + Orthophosphate <=> CoA + Acetyl phosphate (R00230, EC 2.3.1.8). Catalysed by phosphate acetyltransferase: eutD (AOT13_03490); putative phosphotransacetylase: AOT13_13060.
Step 2: Acetyl phosphate <=> Acetate. ATP + Acetate <=> ADP + Acetyl phosphate (R00315, EC 2.7.2.1). Catalysed by acetate kinase: AOT13_18250.

[Further reactions]
* L-Glutamate => 2-Oxoglutarate. L-Glutamate + NAD+ + H2O <=> 2-Oxoglutarate + Ammonia + NADH + H+ (R00243, EC 1.4.1.2). Catalysed by glutamate dehydrogenase: AOT13_15755.
* Taurine => 5-L-Glutamyl-taurine. (5-L-Glutamyl)-peptide + Taurine <=> Peptide + 5-L-Glutamyl-taurine (R01687, EC 2.3.2.2). Catalysed by gamma-glutamyltranspeptidase / glutathione hydrolase: AOT13_03900.
* Taurine => Aminoacetaldehyde + Sulfite. Taurine + 2-Oxoglutarate + Oxygen <=> Sulfite + Aminoacetaldehyde + Succinate + CO2 (R05320, EC 1.14.11.17). Catalysed by taurine dioxygenase: AOT13_10500.
* Taurine + Pyruvate <=> Sulfoacetaldehyde + L-Alanine (R05652, EC 2.6.1.77). Catalysed by taurine-pyruvate aminotransferase: AOT13_10110.
* L-Alanine <=> Pyruvate. L-Alanine + NAD+ + H2O <=> Pyruvate + Ammonia + NADH + H+ (R00396, EC 1.4.1.1). Catalysed by alanine dehydrogenase: AOT13_03385, AOT13_18820.

This pathway is Taurine and hypotaurine metabolism - Parageobacillus thermoglucosidasius DSM 2542.
KEGG pathway ptl00430
Class: Metabolism > Metabolism of other amino acids

[Modules complete in this genome]
* Phosphate acetyltransferase-acetate kinase pathway, acetyl-CoA => acetate (M00579)
